One subsystem of Lactobacillus paracasei subsp. paracasei Lpp228 (Tjmoutinho/Lactobacillus), a genome-scale metabolic model of Lacticaseibacillus paracasei subsp. paracasei Lpp228: 13 reactions and 15 genes.
The model file names no subsystems; reactions are grouped by the subsystem or pathway that their identifiers have in BiGG, VMH, KEGG or MetaCyc, so a group may be only a fragment of its pathway.

reaction | equation | compartment | EC | gene rule | PMID
Succinate-semialdehyde:NADP+ oxidoreductase | H2O + NADP + 4-Oxobutanoate -> NADPH + Succinate + 2 H+ | cytosol | 1.2.1.16, 1.2.1.79 | 1256205_._3_._peg_._680 | -
N-Acetyl-L-aspartate amidohydrolase | H2O + N-Acetyl-L-aspartate <-> Acetate + L-Aspartate | cytosol | 3.5.1.15 | 1256205_._3_._peg_._207 | -
L-Aspartate:2-oxoglutarate aminotransferase | 2-Oxoglutarate + L-Aspartate <-> L-Glutamate + Oxaloacetate | cytosol | 2.6.1.1 | 1256205_._3_._peg_._2822 or 1256205_._3_._peg_._755 | -
L-Glutamate:ammonia ligase (ADP-forming) | ATP + NH3 + L-Glutamate -> ADP + Phosphate + L-Glutamine + H+ | cytosol | 6.3.1.2 | 1256205_._3_._peg_._2882 | -
L-Glutamate:NADP+ oxidoreductase (transaminating) | NADP + 2 L-Glutamate <-> NADPH + 2-Oxoglutarate + L-Glutamine + H+ | cytosol | 1.4.1.13 | 1256205_._3_._peg_._803 and 1256205_._3_._peg_._804 | -
L-Glutamate:NADP+ oxidoreductase (deaminating) | H2O + NADP + L-Glutamate <-> NADPH + NH3 + 2-Oxoglutarate + H+ | cytosol | 1.4.1.3, 1.4.1.4 | 1256205_._3_._peg_._1025 | -
L-Citrulline:L-aspartate ligase (AMP-forming) | ATP + L-Aspartate + Citrulline <-> PPi + AMP + 2 H+ + L-Argininosuccinate | cytosol | 6.3.4.5 | 1256205_._3_._peg_._253 | -
2-(Nomega-L-arginino)succinate arginine-lyase (fumarate-forming) | L-Argininosuccinate <-> L-Arginine + Fumarate | cytosol | 4.3.2.1 | 1256205_._3_._peg_._254 | -
L-Aspartate ammonia-lyase | L-Aspartate <-> NH3 + Fumarate | cytosol | 3.5.1.38, 4.3.1.1 | 1256205_._3_._peg_._302 | -
Succinate-semialdehyde:NAD+ oxidoreductase | H2O + NAD + 4-Oxobutanoate -> NADH + Succinate + 2 H+ | cytosol | 1.2.1.16, 1.2.1.24 | 1256205_._3_._peg_._680 | -
Carbon-dioxide:ammonia ligase (ADP-forming,carbamate-phosphorylating) | H2O + 2 ATP + CO2 + NH3 <-> 2 ADP + Phosphate + 3 H+ + Carbamoylphosphate | cytosol | 6.3.4.16, 6.3.4.16- | 1256205_._3_._peg_._819 | -
L-Alanine:NAD+ oxidoreductase (deaminating) | H2O + NAD + L-Alanine <-> NADH + NH3 + Pyruvate + H+ | cytosol | 1.4.1.1 | 1256205_._3_._peg_._2950 or 1256205_._3_._peg_._2951 | -
L-Asparagine amidohydrolase | H2O + L-Asparagine -> NH3 + L-Aspartate | cytosol | 3.5.1.1, 3.5.1.38 | 1256205_._3_._peg_._1698 | -

Subsystem: Alanine, aspartate and glutamate metabolism